model_modified (SysBioChalmers/EnzymeConstrained_humanModels): Transport, extracellular (part 9 of 12)
Organism: Homo sapiens
2236 reactions and 355 genes.

1562. Transport of ArgSerSer, Extracellular (ARGSERSERt)
   H+ [extracellular] + Arginyl-Seryl-Serine [extracellular] ⇌ H+ [cytosol] + Arginyl-Seryl-Serine [cytosol]
   Genes: SLC15A1 or SLC15A2

1563. Transport of ArgtyrVal, Extracellular (ARGTYRVALt)
   H+ [extracellular] + Argtyrval [extracellular] ⇌ H+ [cytosol] + Argtyrval [cytosol]
   Genes: SLC15A1 or SLC15A2

1564. Transport of ArgValCys, Extracellular (ARGVALCYSt)
   H+ [extracellular] + Arginyl-Valyl-Cysteine [extracellular] ⇌ H+ [cytosol] + Arginyl-Valyl-Cysteine [cytosol]
   Genes: SLC15A1 or SLC15A2

1565. Transport of ArgValTrp, Extracellular (ARGVALTRPt)
   H+ [extracellular] + Arginyl-Valyl-Tryptophan [extracellular] ⇌ H+ [cytosol] + Arginyl-Valyl-Tryptophan [cytosol]
   Genes: SLC15A1 or SLC15A2

1566. Transport of AsnAsnArg, Extracellular (ASNASNARGt)
   H+ [extracellular] + Asparaginyl-Asparaginyl-Arginine [extracellular] ⇌ H+ [cytosol] + Asparaginyl-Asparaginyl-Arginine [cytosol]
   Genes: SLC15A1 or SLC15A2

1567. Transport of AsnCysCys, Extracellular (ASNCYSCYSt)
   H+ [extracellular] + Asparaginyl-Cysteinyl-Cysteine [extracellular] ⇌ H+ [cytosol] + Asparaginyl-Cysteinyl-Cysteine [cytosol]
   Genes: SLC15A1 or SLC15A2

1568. Transport of AsnMetPro, Extracellular (ASNMETPROt)
   H+ [extracellular] + Asparaginyl-Methionyl-Proline [extracellular] ⇌ H+ [cytosol] + Asparaginyl-Methionyl-Proline [cytosol]
   Genes: SLC15A1 or SLC15A2

1569. Transport of AsnPheAsp, Extracellular (ASNPHEASPt)
   H+ [extracellular] + Asparaginyl-Phenylalanyl-Aspartate [extracellular] ⇌ H+ [cytosol] + Asparaginyl-Phenylalanyl-Aspartate [cytosol]
   Genes: SLC15A1 or SLC15A2

1570. Transport of AsnPheCys, Extracellular (ASNPHECYSt)
   H+ [extracellular] + Asparaginyl-Phenylalanyl-Cysteine [extracellular] ⇌ H+ [cytosol] + Asparaginyl-Phenylalanyl-Cysteine [cytosol]
   Genes: SLC15A1 or SLC15A2

1571. Transport of AsntyrGly, Extracellular (ASNTYRGLYt)
   H+ [extracellular] + Asparaginyl-Tyrosyl-Glycine [extracellular] ⇌ H+ [cytosol] + Asparaginyl-Tyrosyl-Glycine [cytosol]
   Genes: SLC15A1 or SLC15A2

1572. Transport of AsntyrPhe, Extracellular (ASNTYRPHEt)
   H+ [extracellular] + Asparaginyl-Tyrosyl-Phenylalanine [extracellular] ⇌ H+ [cytosol] + Asparaginyl-Tyrosyl-Phenylalanine [cytosol]
   Genes: SLC15A1 or SLC15A2

1573. Transport of AsntyrThr, Extracellular (ASNTYRTHRt)
   H+ [extracellular] + Asparaginyl-Tyrosyl-Threonine [extracellular] ⇌ H+ [cytosol] + Asparaginyl-Tyrosyl-Threonine [cytosol]
   Genes: SLC15A1 or SLC15A2

1574. Transport of AspAlaArg, Extracellular (ASPALAARGt)
   H+ [extracellular] + Asparaginyl-Alanyl-Arginine [extracellular] ⇌ H+ [cytosol] + Asparaginyl-Alanyl-Arginine [cytosol]
   Genes: SLC15A1 or SLC15A2

1575. Transport of AspAsnGlu, Extracellular (ASPASNGLUt)
   H+ [extracellular] + Aspartyl-Asparaginyl-Glutamate [extracellular] ⇌ H+ [cytosol] + Aspartyl-Asparaginyl-Glutamate [cytosol]
   Genes: SLC15A1 or SLC15A2

1576. Transport of AspGlu, Extracellular (ASPGLUt)
   H+ [extracellular] + Aspartyl-Glutamate [extracellular] ⇌ H+ [cytosol] + Aspartyl-Glutamate [cytosol]
   Genes: SLC15A1 or SLC15A2

1577. Transport of AspGluPro, Extracellular (ASPGLUPROt)
   H+ [extracellular] + Aspartyl-Glutamyl-Proline [extracellular] ⇌ H+ [cytosol] + Aspartyl-Glutamyl-Proline [cytosol]
   Genes: SLC15A1 or SLC15A2

1578. Transport of AspGluTrp, Extracellular (ASPGLUTRPt)
   H+ [extracellular] + Aspartyl-Glutamyl-Tryptophan [extracellular] ⇌ H+ [cytosol] + Aspartyl-Glutamyl-Tryptophan [cytosol]
   Genes: SLC15A1 or SLC15A2

1579. Transport of AspHisCys, Extracellular (ASPHISCYSt)
   H+ [extracellular] + Aspartyl-Histidyl-Cysteine [extracellular] ⇌ H+ [cytosol] + Aspartyl-Histidyl-Cysteine [cytosol]
   Genes: SLC15A1 or SLC15A2

1580. Transport of AspHisPro, Extracellular (ASPHISPROt)
   H+ [extracellular] + Aspartyl-Histidyl-Proline [extracellular] ⇌ H+ [cytosol] + Aspartyl-Histidyl-Proline [cytosol]
   Genes: SLC15A1 or SLC15A2

1581. Transport of AspLysGlu, Extracellular (ASPLYSGLUt)
   H+ [extracellular] + Aspartyl-Lysyl-Glutamate [extracellular] ⇌ H+ [cytosol] + Aspartyl-Lysyl-Glutamate [cytosol]
   Genes: SLC15A1 or SLC15A2

1582. Transport of AspLysHis, Extracellular (ASPLYSHISt)
   H+ [extracellular] + Aspartyl-Lysyl-Histidine [extracellular] ⇌ H+ [cytosol] + Aspartyl-Lysyl-Histidine [cytosol]
   Genes: SLC15A1 or SLC15A2

1583. Transport of AspMetAsp, Extracellular (ASPMETASPt)
   H+ [extracellular] + Aspartyl-Methionyl-Aspartate [extracellular] ⇌ H+ [cytosol] + Aspartyl-Methionyl-Aspartate [cytosol]
   Genes: SLC15A1 or SLC15A2

1584. Transport of AspProLys, Extracellular (ASPPROLYSt)
   H+ [extracellular] + Aspartyl-Prolyl-Lysine [extracellular] ⇌ H+ [cytosol] + Aspartyl-Prolyl-Lysine [cytosol]
   Genes: SLC15A1 or SLC15A2

1585. Transport of AspValAsn, Extracellular (ASPVALASNt)
   H+ [extracellular] + Aspartyl-Valyl-Asparagine [extracellular] ⇌ H+ [cytosol] + Aspartyl-Valyl-Asparagine [cytosol]
   Genes: SLC15A1 or SLC15A2

1586. Transport of CysAsnMet, Extracellular (CYSASNMETt)
   H+ [extracellular] + Cystyl-Asparaginyl-Methionine [extracellular] ⇌ H+ [cytosol] + Cystyl-Asparaginyl-Methionine [cytosol]
   Genes: SLC15A1 or SLC15A2

1587. Transport of CysAspPhe, Extracellular (CYSASPPHEt)
   H+ [extracellular] + Cystyl-Aspartyl-Phenylalanine [extracellular] ⇌ H+ [cytosol] + Cystyl-Aspartyl-Phenylalanine [cytosol]
   Genes: SLC15A1 or SLC15A2

1588. Transport of CysCys, Extracellular (CYSCYSt)
   H+ [extracellular] + Cystyl-Cysteine [extracellular] ⇌ H+ [cytosol] + Cystyl-Cysteine [cytosol]
   Genes: SLC15A1 or SLC15A2

1589. Transport of CysGlnMet, Extracellular (CYSGLNMETt)
   H+ [extracellular] + Cystyl-Glutaminyl-Methionine [extracellular] ⇌ H+ [cytosol] + Cystyl-Glutaminyl-Methionine [cytosol]
   Genes: SLC15A1 or SLC15A2

1590. Transport of CysGluHis, Extracellular (CYSGLUHISt)
   H+ [extracellular] + Cystyl-Glutamyl-Histidine [extracellular] ⇌ H+ [cytosol] + Cystyl-Glutamyl-Histidine [cytosol]
   Genes: SLC15A1 or SLC15A2

1591. Transport of CysGluTrp, Extracellular (CYSGLUTRPt)
   H+ [extracellular] + Cystyl-Glutamyl-Tryptophan [extracellular] ⇌ H+ [cytosol] + Cystyl-Glutamyl-Tryptophan [cytosol]
   Genes: SLC15A1 or SLC15A2

1592. Transport of CysLeuThr, Extracellular (CYSLEUTHRt)
   H+ [extracellular] + Cystyl-Leucyl-Threonine [extracellular] ⇌ H+ [cytosol] + Cystyl-Leucyl-Threonine [cytosol]
   Genes: SLC15A1 or SLC15A2

1593. Transport of CysSerMet, Extracellular (CYSSERMETt)
   H+ [extracellular] + Cystyl-Seryl-Methionine [extracellular] ⇌ H+ [cytosol] + Cystyl-Seryl-Methionine [cytosol]
   Genes: SLC15A1 or SLC15A2

1594. Transport of CystyrAsn, Extracellular (CYSTYRASNt)
   H+ [extracellular] + Cystyl-Tyrosyl-Asparagine [extracellular] ⇌ H+ [cytosol] + Cystyl-Tyrosyl-Asparagine [cytosol]
   Genes: SLC15A1 or SLC15A2

1595. Transport of GlnAsnGln, Extracellular (GLNASNGLNt)
   H+ [extracellular] + Glutaminyl-Asparaginyl-Glutamine [extracellular] ⇌ H+ [cytosol] + Glutaminyl-Asparaginyl-Glutamine [cytosol]
   Genes: SLC15A1 or SLC15A2

1596. Transport of GlnHisHis, Extracellular (GLNHISHISt)
   H+ [extracellular] + Glutaminyl-Histidyl-Histidine [extracellular] ⇌ H+ [cytosol] + Glutaminyl-Histidyl-Histidine [cytosol]
   Genes: SLC15A1 or SLC15A2

1597. Transport of GlnHisLys, Extracellular (GLNHISLYSt)
   H+ [extracellular] + Glutaminyl-Histidyl-Lysine [extracellular] ⇌ H+ [cytosol] + Glutaminyl-Histidyl-Lysine [cytosol]
   Genes: SLC15A1 or SLC15A2

1598. Transport of GlnLysLys, Extracellular (GLNLYSLYSt)
   H+ [extracellular] + Glutaminyl-Lysyl-Lysine [extracellular] ⇌ H+ [cytosol] + Glutaminyl-Lysyl-Lysine [cytosol]
   Genes: SLC15A1 or SLC15A2

1599. Transport of GlnLysTrp, Extracellular (GLNLYSTRPt)
   H+ [extracellular] + Glutaminyl-Lysyl-Tryptophan [extracellular] ⇌ H+ [cytosol] + Glutaminyl-Lysyl-Tryptophan [cytosol]
   Genes: SLC15A1 or SLC15A2

1600. Transport of GlnProGlu, Extracellular (GLNPROGLUt)
   H+ [extracellular] + Glutaminyl-Prolyl-Glutamate [extracellular] ⇌ H+ [cytosol] + Glutaminyl-Prolyl-Glutamate [cytosol]
   Genes: SLC15A1 or SLC15A2

1601. Transport of GlnTrpGlu, Extracellular (GLNTRPGLUt)
   H+ [extracellular] + Glutaminyl-Tryptophanyl-Glutamate [extracellular] ⇌ H+ [cytosol] + Glutaminyl-Tryptophanyl-Glutamate [cytosol]
   Genes: SLC15A1 or SLC15A2

1602. Transport of GlntyrLeu, Extracellular (GLNTYRLEUt)
   H+ [extracellular] + Glutaminyl-Tyrosyl-Leucine [extracellular] ⇌ H+ [cytosol] + Glutaminyl-Tyrosyl-Leucine [cytosol]
   Genes: SLC15A1 or SLC15A2

1603. Transport of GluArgLeu, Extracellular (GLUARGLEUt)
   H+ [extracellular] + Glutaminyl-Arginyl-Leucine [extracellular] ⇌ H+ [cytosol] + Glutaminyl-Arginyl-Leucine [cytosol]
   Genes: SLC15A1 or SLC15A2

1604. Transport of GluAsnLeu, Extracellular (GLUASNLEUt)
   H+ [extracellular] + Glutaminyl-Asparaginyl-Leucine [extracellular] ⇌ H+ [cytosol] + Glutaminyl-Asparaginyl-Leucine [cytosol]
   Genes: SLC15A1 or SLC15A2

1605. Transport of GluGlu, Extracellular (GLUGLUt)
   H+ [extracellular] + Glutamyl-Glutamate [extracellular] ⇌ H+ [cytosol] + Glutamyl-Glutamate [cytosol]
   Genes: SLC15A1 or SLC15A2

1606. Transport of GluIleLys, Extracellular (GLUILELYSt)
   H+ [extracellular] + Glutamyl-Isoleucyl-Lysine [extracellular] ⇌ H+ [cytosol] + Glutamyl-Isoleucyl-Lysine [cytosol]
   Genes: SLC15A1 or SLC15A2

1607. Transport of GluLeu, Extracellular (GLULEUt)
   H+ [extracellular] + Glutamyl-Leucine [extracellular] ⇌ H+ [cytosol] + Glutamyl-Leucine [cytosol]
   Genes: SLC15A1 or SLC15A2

1608. Transport of GluMet, Extracellular (GLUMETt)
   H+ [extracellular] + Glutamyl-Methionine [extracellular] ⇌ H+ [cytosol] + Glutamyl-Methionine [cytosol]
   Genes: SLC15A1 or SLC15A2

1609. Transport of GluMetHis, Extracellular (GLUMETHISt)
   H+ [extracellular] + Glutamyl-Methioninyl-Histidine [extracellular] ⇌ H+ [cytosol] + Glutamyl-Methioninyl-Histidine [cytosol]
   Genes: SLC15A1 or SLC15A2

1610. Transport of GluThr, Extracellular (GLUTHRt)
   H+ [extracellular] + Glutamyl-Threonine [extracellular] ⇌ H+ [cytosol] + Glutamyl-Threonine [cytosol]
   Genes: SLC15A1 or SLC15A2

1611. Transport of GluThrLys, Extracellular (GLUTHRLYSt)
   H+ [extracellular] + Glutamyl-Threonyl-Lysine [extracellular] ⇌ H+ [cytosol] + Glutamyl-Threonyl-Lysine [cytosol]
   Genes: SLC15A1 or SLC15A2

1612. Transport of GluTrpAla, Extracellular (GLUTRPALAt)
   H+ [extracellular] + Glutamyl-Tryptophanyl-Alanine [extracellular] ⇌ H+ [cytosol] + Glutamyl-Tryptophanyl-Alanine [cytosol]
   Genes: SLC15A1 or SLC15A2

1613. Transport of GlyHisAsn, Extracellular (GLYHISASNt)
   H+ [extracellular] + Glycyl-Histidyl-Asparagine [extracellular] ⇌ H+ [cytosol] + Glycyl-Histidyl-Asparagine [cytosol]
   Genes: SLC15A1 or SLC15A2

1614. Transport of GlyHisLys, Extracellular (GLYHISLYSt)
   H+ [extracellular] + Glycyl-Histidyl-Lysine [extracellular] ⇌ H+ [cytosol] + Glycyl-Histidyl-Lysine [cytosol]
   Genes: SLC15A1 or SLC15A2

1615. Transport of GlyLysCys, Extracellular (GLYLYSCYSt)
   H+ [extracellular] + Glycyl-Lysyl-Cysteine [extracellular] ⇌ H+ [cytosol] + Glycyl-Lysyl-Cysteine [cytosol]
   Genes: SLC15A1 or SLC15A2

1616. Transport of GlyLysPhe, Extracellular (GLYLYSPHEt)
   H+ [extracellular] + Glycyl-Lysyl-Phenylalanine [extracellular] ⇌ H+ [cytosol] + Glycyl-Lysyl-Phenylalanine [cytosol]
   Genes: SLC15A1 or SLC15A2

1617. Transport of GlytyrLys, Extracellular (GLYTYRLYSt)
   H+ [extracellular] + Glycyl-Tyrosyl-Lysine [extracellular] ⇌ H+ [cytosol] + Glycyl-Tyrosyl-Lysine [cytosol]
   Genes: SLC15A1 or SLC15A2

1618. Transport of GlyValHis, Extracellular (GLYVALHISt)
   H+ [extracellular] + Glycyl-Valyl-Histidine [extracellular] ⇌ H+ [cytosol] + Glycyl-Valyl-Histidine [cytosol]
   Genes: SLC15A1 or SLC15A2

1619. Transport of HisArgCys, Extracellular (HISARGCYSt)
   H+ [extracellular] + Histidyl-Arginyl-Cysteine [extracellular] ⇌ H+ [cytosol] + Histidyl-Arginyl-Cysteine [cytosol]
   Genes: SLC15A1 or SLC15A2

1620. Transport of HisArgSer, Extracellular (HISARGSERt)
   H+ [extracellular] + Histidyl-Arginyl-Serine [extracellular] ⇌ H+ [cytosol] + Histidyl-Arginyl-Serine [cytosol]
   Genes: SLC15A1 or SLC15A2

1621. Transport of HisAsp, Extracellular (HISASPt)
   H+ [extracellular] + Histidyl-Aspartate [extracellular] ⇌ H+ [cytosol] + Histidyl-Aspartate [cytosol]
   Genes: SLC15A1 or SLC15A2

1622. Transport of HisCysCys, Extracellular (HISCYSCYSt)
   H+ [extracellular] + Histidyl-Cystyl-Cysteine [extracellular] ⇌ H+ [cytosol] + Histidyl-Cystyl-Cysteine [cytosol]
   Genes: SLC15A1 or SLC15A2

1623. Transport of HisGlnAla, Extracellular (HISGLNALAt)
   H+ [extracellular] + Histidyl-Glutaminyl-Alanine [extracellular] ⇌ H+ [cytosol] + Histidyl-Glutaminyl-Alanine [cytosol]
   Genes: SLC15A1 or SLC15A2

1624. Transport of HisGlu, Extracellular (HISGLUt)
   H+ [extracellular] + Histidyl-Glutamate [extracellular] ⇌ H+ [cytosol] + Histidyl-Glutamate [cytosol]
   Genes: SLC15A1 or SLC15A2

1625. Transport of HisGluGln, Extracellular (HISGLUGLNt)
   H+ [extracellular] + Histidyl-Glutamyl-Glutamine [extracellular] ⇌ H+ [cytosol] + Histidyl-Glutamyl-Glutamine [cytosol]
   Genes: SLC15A1 or SLC15A2

1626. Transport of HisGlyLys, Extracellular (HISGLYLYSt)
   H+ [extracellular] + Histidyl-Lysyl-Lysine [extracellular] ⇌ H+ [cytosol] + Histidyl-Lysyl-Lysine [cytosol]
   Genes: SLC15A1 or SLC15A2

1627. Transport of HisHisLys, Extracellular (HISHISLYSt)
   H+ [extracellular] + Histidyl-Histidyl-Lysine [extracellular] ⇌ H+ [cytosol] + Histidyl-Histidyl-Lysine [cytosol]
   Genes: SLC15A1 or SLC15A2

1628. Transport of HisLysAla, Extracellular (HISLYSALAt)
   H+ [extracellular] + Histidyl-Lysyl-Alanine [extracellular] ⇌ H+ [cytosol] + Histidyl-Lysyl-Alanine [cytosol]
   Genes: SLC15A1 or SLC15A2

1629. Transport of HisLysGlu, Extracellular (HISLYSGLUt)
   H+ [extracellular] + Histidyl-Lysyl-Glutamate [extracellular] ⇌ H+ [cytosol] + Histidyl-Lysyl-Glutamate [cytosol]
   Genes: SLC15A1 or SLC15A2

1630. Transport of HisLysIle, Extracellular (HISLYSILEt)
   H+ [extracellular] + Histidyl-Lysyl-Isoleucine [extracellular] ⇌ H+ [cytosol] + Histidyl-Lysyl-Isoleucine [cytosol]
   Genes: SLC15A1 or SLC15A2

1631. Transport of HisLysThr, Extracellular (HISLYSTHRt)
   H+ [extracellular] + Histidyl-Lysyl-Threonine [extracellular] ⇌ H+ [cytosol] + Histidyl-Lysyl-Threonine [cytosol]
   Genes: SLC15A1 or SLC15A2

1632. Transport of HisLysVal, Extracellular (HISLYSVALt)
   H+ [extracellular] + Histidyl-Lysyl-Valine [extracellular] ⇌ H+ [cytosol] + Histidyl-Lysyl-Valine [cytosol]
   Genes: SLC15A1 or SLC15A2

1633. Transport of HisMet, Extracellular (HISMETt)
   H+ [extracellular] + Histidyl-Methionine [extracellular] ⇌ H+ [cytosol] + Histidyl-Methionine [cytosol]
   Genes: SLC15A1 or SLC15A2

1634. Transport of HisMetGln, Extracellular (HISMETGLNt)
   H+ [extracellular] + Histidyl-Methionyl-Glutamine [extracellular] ⇌ H+ [cytosol] + Histidyl-Methionyl-Glutamine [cytosol]
   Genes: SLC15A1 or SLC15A2

1635. Transport of HisPheArg, Extracellular (HISPHEARGt)
   H+ [extracellular] + Histidyl-Phenylalanyl-Arginine [extracellular] ⇌ H+ [cytosol] + Histidyl-Phenylalanyl-Arginine [cytosol]
   Genes: SLC15A1 or SLC15A2

1636. Transport of HisProLys, Extracellular (HISPROLYSt)
   H+ [extracellular] + Histidyl-Prolyl-Lysine [extracellular] ⇌ H+ [cytosol] + Histidyl-Prolyl-Lysine [cytosol]
   Genes: SLC15A1 or SLC15A2

1637. Transport of HisTrpHis, Extracellular (HISTRPHISt)
   H+ [extracellular] + Histidyl-Tryptophanyl-Histidine [extracellular] ⇌ H+ [cytosol] + Histidyl-Tryptophanyl-Histidine [cytosol]
   Genes: SLC15A1 or SLC15A2

1638. Transport of IleArgIle, Extracellular (ILEARGILEt)
   H+ [extracellular] + Isoleucyl-Arginyl-Isoleucine [extracellular] ⇌ H+ [cytosol] + Isoleucyl-Arginyl-Isoleucine [cytosol]
   Genes: SLC15A1 or SLC15A2

1639. Transport of IleAsnHis, Extracellular (ILEASNHISt)
   H+ [extracellular] + Isoleucyl-Asparaginyl-Histidine [extracellular] ⇌ H+ [cytosol] + Isoleucyl-Asparaginyl-Histidine [cytosol]
   Genes: SLC15A1 or SLC15A2

1640. Transport of IleAsp, Extracellular (ILEASPt)
   H+ [extracellular] + Isolecyl-Aspartate [extracellular] ⇌ H+ [cytosol] + Isolecyl-Aspartate [cytosol]
   Genes: SLC15A1 or SLC15A2

1641. Transport of IleGlnGlu, Extracellular (ILEGLNGLUt)
   H+ [extracellular] + Isolecyl-Glutaminyl-Glutamate [extracellular] ⇌ H+ [cytosol] + Isolecyl-Glutaminyl-Glutamate [cytosol]
   Genes: SLC15A1 or SLC15A2

1642. Transport of IleGlyArg, Extracellular (ILEGLYARGt)
   H+ [extracellular] + Isolecyl-Glycyl-Arginine [extracellular] ⇌ H+ [cytosol] + Isolecyl-Glycyl-Arginine [cytosol]
   Genes: SLC15A1 or SLC15A2

1643. Transport of IleProLys, Extracellular (ILEPROLYSt)
   H+ [extracellular] + Isolecyl-Prolyl-Lysine [extracellular] ⇌ H+ [cytosol] + Isolecyl-Prolyl-Lysine [cytosol]
   Genes: SLC15A1 or SLC15A2

1644. Transport of IleSerArg, Extracellular (ILESERARGt)
   H+ [extracellular] + Isolecyl-Seryl-Arginine [extracellular] ⇌ H+ [cytosol] + Isolecyl-Seryl-Arginine [cytosol]
   Genes: SLC15A1 or SLC15A2

1645. Transport of IleTrptyr, Extracellular (ILETRPTYRt)
   H+ [extracellular] + Isolecyl-Tryptophanyl-Tyrosine [extracellular] ⇌ H+ [cytosol] + Isolecyl-Tryptophanyl-Tyrosine [cytosol]
   Genes: SLC15A1 or SLC15A2

1646. Transport of LeuAlaArg, Extracellular (LEUALAARGt)
   H+ [extracellular] + Leucyl-Alanyl-Arginine [extracellular] ⇌ H+ [cytosol] + Leucyl-Alanyl-Arginine [cytosol]
   Genes: SLC15A1 or SLC15A2

1647. Transport of LeuAsnAsp, Extracellular (LEUASNASPt)
   H+ [extracellular] + Leucyl-Asparaginyl-Aspartate [extracellular] ⇌ H+ [cytosol] + Leucyl-Asparaginyl-Aspartate [cytosol]
   Genes: SLC15A1 or SLC15A2

1648. Transport of LeuAspLys, Extracellular (LEUASPLYSt)
   H+ [extracellular] + Leucyl-Aspartyl-Lysine [extracellular] ⇌ H+ [cytosol] + Leucyl-Aspartyl-Lysine [cytosol]
   Genes: SLC15A1 or SLC15A2

1649. Transport of LeuLeuTrp, Extracellular (LEULEUTRPt)
   H+ [extracellular] + Leucyl-Leucyl-Tryptophan [extracellular] ⇌ H+ [cytosol] + Leucyl-Leucyl-Tryptophan [cytosol]
   Genes: SLC15A1 or SLC15A2

1650. Transport of LeuPro, Extracellular (LEUPROt)
   H+ [extracellular] + Leucyl-Proline [extracellular] ⇌ H+ [cytosol] + Leucyl-Proline [cytosol]
   Genes: SLC15A1 or SLC15A2

1651. Transport of LeuProArg, Extracellular (LEUPROARGt)
   H+ [extracellular] + Leucyl-Prolyl-Arginine [extracellular] ⇌ H+ [cytosol] + Leucyl-Prolyl-Arginine [cytosol]
   Genes: SLC15A1 or SLC15A2

1652. Transport of LeuSerTrp, Extracellular (LEUSERTRPt)
   H+ [extracellular] + Leucyl-Seryl-Tryptophan [extracellular] ⇌ H+ [cytosol] + Leucyl-Seryl-Tryptophan [cytosol]
   Genes: SLC15A1 or SLC15A2

1653. Transport of LeuTrp, Extracellular (LEUTRPt)
   H+ [extracellular] + Leucyl-Tryptophan [extracellular] ⇌ H+ [cytosol] + Leucyl-Tryptophan [cytosol]
   Genes: SLC15A1 or SLC15A2

1654. Transport of LeuTrpArg, Extracellular (LEUTRPARGt)
   H+ [extracellular] + Leucyl-Tryptophanyl-Arginine [extracellular] ⇌ H+ [cytosol] + Leucyl-Tryptophanyl-Arginine [cytosol]
   Genes: SLC15A1 or SLC15A2

1655. Transport of Leutyrtyr, Extracellular (LEUTYRTYRt)
   H+ [extracellular] + Leucyl-Tyrosyl-Tyrosine [extracellular] ⇌ H+ [cytosol] + Leucyl-Tyrosyl-Tyrosine [cytosol]
   Genes: SLC15A1 or SLC15A2

1656. Transport of LeuVal, Extracellular (LEUVALt)
   H+ [extracellular] + Leucyl-Valine [extracellular] ⇌ H+ [cytosol] + Leucyl-Valine [cytosol]
   Genes: SLC15A1 or SLC15A2

1657. Transport of LysArgLeu, Extracellular (LYSARGLEUt)
   H+ [extracellular] + Lysyl-Arginyl-Leucine [extracellular] ⇌ H+ [cytosol] + Lysyl-Arginyl-Leucine [cytosol]
   Genes: SLC15A1 or SLC15A2

1658. Transport of LysCysHis, Extracellular (LYSCYSHISt)
   H+ [extracellular] + Lysyl-Cysteinyl-Histidine [extracellular] ⇌ H+ [cytosol] + Lysyl-Cysteinyl-Histidine [cytosol]
   Genes: SLC15A1 or SLC15A2

1659. Transport of LysGlnPhe, Extracellular (LYSGLNPHEt)
   H+ [extracellular] + Lysyl-Glutaminyl-Phenylalanine [extracellular] ⇌ H+ [cytosol] + Lysyl-Glutaminyl-Phenylalanine [cytosol]
   Genes: SLC15A1 or SLC15A2

1660. Transport of LysGluGlu, Extracellular (LYSGLUGLUt)
   H+ [extracellular] + Lysyl-Glutamyl-Glutamate [extracellular] ⇌ H+ [cytosol] + Lysyl-Glutamyl-Glutamate [cytosol]
   Genes: SLC15A1 or SLC15A2

1661. Transport of LysLysLys, Extracellular (LYSLYSLYSt)
   H+ [extracellular] + Lysyl-Lysyl-Lysine [extracellular] ⇌ H+ [cytosol] + Lysyl-Lysyl-Lysine [cytosol]
   Genes: SLC15A1 or SLC15A2

1662. Transport of LysPheIle, Extracellular (LYSPHEILEt)
   H+ [extracellular] + Lysyl-Phenylalanyl-Isoleucine [extracellular] ⇌ H+ [cytosol] + Lysyl-Phenylalanyl-Isoleucine [cytosol]
   Genes: SLC15A1 or SLC15A2

1663. Transport of LysTrpArg, Extracellular (LYSTRPARGt)
   H+ [extracellular] + Lysyl-Tryptophanyl-Arginine [extracellular] ⇌ H+ [cytosol] + Lysyl-Tryptophanyl-Arginine [cytosol]
   Genes: SLC15A1 or SLC15A2

1664. Transport of LystyrIle, Extracellular (LYSTYRILEt)
   H+ [extracellular] + Lysyl-Tyrosyl-Isoleucine [extracellular] ⇌ H+ [cytosol] + Lysyl-Tyrosyl-Isoleucine [cytosol]
   Genes: SLC15A1 or SLC15A2

1665. Transport of LysValPhe, Extracellular (LYSVALPHEt)
   H+ [extracellular] + Lysyl-Valyl-Phenylalanine [extracellular] ⇌ H+ [cytosol] + Lysyl-Valyl-Phenylalanine [cytosol]
   Genes: SLC15A1 or SLC15A2

1666. Transport of LysValTrp, Extracellular (LYSVALTRPt)
   H+ [extracellular] + Lysyl-Valyl-Tryptophan [extracellular] ⇌ H+ [cytosol] + Lysyl-Valyl-Tryptophan [cytosol]
   Genes: SLC15A1 or SLC15A2

1667. Transport of MetArgLeu, Extracellular (METARGLEUt)
   H+ [extracellular] + Methionyl-Arginyl-Leucine [extracellular] ⇌ H+ [cytosol] + Methionyl-Arginyl-Leucine [cytosol]
   Genes: SLC15A1 or SLC15A2

1668. Transport of MetAsntyr, Extracellular (METASNTYRt)
   H+ [extracellular] + Methionyl-Asparaginyl-Tyrosine [extracellular] ⇌ H+ [cytosol] + Methionyl-Asparaginyl-Tyrosine [cytosol]
   Genes: SLC15A1 or SLC15A2

1669. Transport of MetGlntyr, Extracellular (METGLNTYRt)
   H+ [extracellular] + Methionyl-Glutaminyl-Tyrosine [extracellular] ⇌ H+ [cytosol] + Methionyl-Glutaminyl-Tyrosine [cytosol]
   Genes: SLC15A1 or SLC15A2

1670. Transport of MetGlyArg, Extracellular (METGLYARGt)
   H+ [extracellular] + Methionyl-Glycyl-Arginine [extracellular] ⇌ H+ [cytosol] + Methionyl-Glycyl-Arginine [cytosol]
   Genes: SLC15A1 or SLC15A2

1671. Transport of MetHisLys, Extracellular (METHISLYSt)
   H+ [extracellular] + Methionyl-Histidyl-Lysine [extracellular] ⇌ H+ [cytosol] + Methionyl-Histidyl-Lysine [cytosol]
   Genes: SLC15A1 or SLC15A2

1672. Transport of MetMetIle, Extracellular (METMETILEt)
   H+ [extracellular] + Methionyl-Methionyl-Isoleucine [extracellular] ⇌ H+ [cytosol] + Methionyl-Methionyl-Isoleucine [cytosol]
   Genes: SLC15A1 or SLC15A2

1673. Transport of MetPheArg, Extracellular (METPHEARGt)
   H+ [extracellular] + Methionyl-Phenylalanyl-Arginine [extracellular] ⇌ H+ [cytosol] + Methionyl-Phenylalanyl-Arginine [cytosol]
   Genes: SLC15A1 or SLC15A2

1674. Transport of MetTrpPhe, Extracellular (METTRPPHEt)
   H+ [extracellular] + Methionyl-Tryptophanyl-Phenylalanine [extracellular] ⇌ H+ [cytosol] + Methionyl-Tryptophanyl-Phenylalanine [cytosol]
   Genes: SLC15A1 or SLC15A2

1675. Transport of PheAsnMet, Extracellular (PHEASNMETt)
   H+ [extracellular] + Phenylalanyl-Asparaginyl-Methionine [extracellular] ⇌ H+ [cytosol] + Phenylalanyl-Asparaginyl-Methionine [cytosol]
   Genes: SLC15A1 or SLC15A2

1676. Transport of PheAsp, Extracellular (PHEASPt)
   H+ [extracellular] + Phenylalanyl-Aspartate [extracellular] ⇌ H+ [cytosol] + Phenylalanyl-Aspartate [cytosol]
   Genes: SLC15A1 or SLC15A2

1677. Transport of PheGlnPhe, Extracellular (PHEGLNPHEt)
   H+ [extracellular] + Phenylalanyl-Glutaminyl-Phenylalanine [extracellular] ⇌ H+ [cytosol] + Phenylalanyl-Glutaminyl-Phenylalanine [cytosol]
   Genes: SLC15A1 or SLC15A2

1678. Transport of PheLeu, Extracellular (PHELEUt)
   H+ [extracellular] + Phenylalanyl-Leucine [extracellular] ⇌ H+ [cytosol] + Phenylalanyl-Leucine [cytosol]
   Genes: SLC15A1 or SLC15A2

1679. Transport of PheLeuAsp, Extracellular (PHELEUASPt)
   H+ [extracellular] + Phenylalanyl-Leucyl-Aspartate [extracellular] ⇌ H+ [cytosol] + Phenylalanyl-Leucyl-Aspartate [cytosol]
   Genes: SLC15A1 or SLC15A2

1680. Transport of PheLeuHis, Extracellular (PHELEUHISt)
   H+ [extracellular] + Phenylalanyl-Leucyl-Histidine [extracellular] ⇌ H+ [cytosol] + Phenylalanyl-Leucyl-Histidine [cytosol]
   Genes: SLC15A1 or SLC15A2

1681. Transport of PheLysAla, Extracellular (PHELYSALAt)
   H+ [extracellular] + Phenylalanyl-Lysyl-Alanine [extracellular] ⇌ H+ [cytosol] + Phenylalanyl-Lysyl-Alanine [cytosol]
   Genes: SLC15A1 or SLC15A2

1682. Transport of PheLysPro, Extracellular (PHELYSPROt)
   H+ [extracellular] + Phenylalanyl-Lysyl-Proline [extracellular] ⇌ H+ [cytosol] + Phenylalanyl-Lysyl-Proline [cytosol]
   Genes: SLC15A1 or SLC15A2

1683. Transport of PhePhe, Extracellular (PHEPHEt)
   H+ [extracellular] + Phenylalanyl-Phenylalanine [extracellular] ⇌ H+ [cytosol] + Phenylalanyl-Phenylalanine [cytosol]
   Genes: SLC15A1 or SLC15A2

1684. Transport of PhePheAsn, Extracellular (PHEPHEASNt)
   H+ [extracellular] + Phenylalanyl-Phenylalaninyl-Asparagine [extracellular] ⇌ H+ [cytosol] + Phenylalanyl-Phenylalaninyl-Asparagine [cytosol]
   Genes: SLC15A1 or SLC15A2

1685. Transport of PhePheThr, Extracellular (PHEPHETHRt)
   H+ [extracellular] + Phenylalanyl-Phenylalaninyl-Threonine [extracellular] ⇌ H+ [cytosol] + Phenylalanyl-Phenylalaninyl-Threonine [cytosol]
   Genes: SLC15A1 or SLC15A2

1686. Transport of PheProArg, Extracellular (PHEPROARGt)
   H+ [extracellular] + Phenylalanyl-Prolyl-Arginine [extracellular] ⇌ H+ [cytosol] + Phenylalanyl-Prolyl-Arginine [cytosol]
   Genes: SLC15A1 or SLC15A2

1687. Transport of PheSerTrp, Extracellular (PHESERTRPt)
   H+ [extracellular] + Phenylalanyl-Seryl-Tryptophan [extracellular] ⇌ H+ [cytosol] + Phenylalanyl-Seryl-Tryptophan [cytosol]
   Genes: SLC15A1 or SLC15A2

1688. Transport of PheThrLys, Extracellular (PHETHRLYSt)
   H+ [extracellular] + Phenylalanyl-Threonyl-Lysine [extracellular] ⇌ H+ [cytosol] + Phenylalanyl-Threonyl-Lysine [cytosol]
   Genes: SLC15A1 or SLC15A2

1689. Transport of PheTrpLeu, Extracellular (PHETRPLEUt)
   H+ [extracellular] + Phenylalanyl-Tryptophanyl-Leucine [extracellular] ⇌ H+ [cytosol] + Phenylalanyl-Tryptophanyl-Leucine [cytosol]
   Genes: SLC15A1 or SLC15A2

1690. Transport of Phetyr, Extracellular (PHETYRt)
   H+ [extracellular] + Phenylalanyl-Tyrosine [extracellular] ⇌ H+ [cytosol] + Phenylalanyl-Tyrosine [cytosol]
   Genes: SLC15A1 or SLC15A2

1691. Transport of PhetyrGln, Extracellular (PHETYRGLNt)
   H+ [extracellular] + Phenylalanyl-Tyrosinyl-Glutamine [extracellular] ⇌ H+ [cytosol] + Phenylalanyl-Tyrosinyl-Glutamine [cytosol]
   Genes: SLC15A1 or SLC15A2

1692. Transport of PhetyrLys, Extracellular (PHETYRLYSt)
   H+ [extracellular] + Phenylalanyl-Tyrosinyl-Lysine [extracellular] ⇌ H+ [cytosol] + Phenylalanyl-Tyrosinyl-Lysine [cytosol]
   Genes: SLC15A1 or SLC15A2

1693. Transport of ProArgAsp, Extracellular (PROARGASPt)
   H+ [extracellular] + Prolyl-Arginyl-Aspartate [extracellular] ⇌ H+ [cytosol] + Prolyl-Arginyl-Aspartate [cytosol]
   Genes: SLC15A1 or SLC15A2

1694. Transport of ProArgCys, Extracellular (PROARGCYSt)
   H+ [extracellular] + Prolyl-Arginyl-Cysteine [extracellular] ⇌ H+ [cytosol] + Prolyl-Arginyl-Cysteine [cytosol]
   Genes: SLC15A1 or SLC15A2

1695. Transport of ProAsnCys, Extracellular (PROASNCYSt)
   H+ [extracellular] + Prolyl-Asparaginyl-Cysteine [extracellular] ⇌ H+ [cytosol] + Prolyl-Asparaginyl-Cysteine [cytosol]
   Genes: SLC15A1 or SLC15A2

1696. Transport of ProCys, Extracellular (PROCYSt)
   H+ [extracellular] + Prolyl-Cysteine [extracellular] ⇌ H+ [cytosol] + Prolyl-Cysteine [cytosol]
   Genes: SLC15A1 or SLC15A2

1697. Transport of ProGlnPro, Extracellular (PROGLNPROt)
   H+ [extracellular] + Prolyl-Glutaminyl-Proline [extracellular] ⇌ H+ [cytosol] + Prolyl-Glutaminyl-Proline [cytosol]
   Genes: SLC15A1 or SLC15A2

1698. Transport of ProGluLys, Extracellular (PROGLULYSt)
   H+ [extracellular] + Prolyl-Glutamatsyl-Lysine [extracellular] ⇌ H+ [cytosol] + Prolyl-Glutamatsyl-Lysine [cytosol]
   Genes: SLC15A1 or SLC15A2

1699. Transport of ProHis, Extracellular (PROHISt)
   H+ [extracellular] + Prolyl-Histidine [extracellular] ⇌ H+ [cytosol] + Prolyl-Histidine [cytosol]
   Genes: SLC15A1 or SLC15A2

1700. Transport of ProHistyr, Extracellular (PROHISTYRt)
   H+ [extracellular] + Prolyl-Histidyl-Tyrosine [extracellular] ⇌ H+ [cytosol] + Prolyl-Histidyl-Tyrosine [cytosol]
   Genes: SLC15A1 or SLC15A2

1701. Transport of ProLeuArg, Extracellular (PROLEUARGt)
   H+ [extracellular] + Prolyl-Leucyl-Arginine [extracellular] ⇌ H+ [cytosol] + Prolyl-Leucyl-Arginine [cytosol]
   Genes: SLC15A1 or SLC15A2

1702. Transport of ProLysPro, Extracellular (PROLYSPROt)
   H+ [extracellular] + Prolyl-Lysyl-Proline [extracellular] ⇌ H+ [cytosol] + Prolyl-Lysyl-Proline [cytosol]
   Genes: SLC15A1 or SLC15A2

1703. Transport of ProPhe, Extracellular (PROPHEt)
   H+ [extracellular] + Prolyl-Phenylalanine [extracellular] ⇌ H+ [cytosol] + Prolyl-Phenylalanine [cytosol]
   Genes: SLC15A1 or SLC15A2

1704. Transport of ProProArg, Extracellular (PROPROARGt)
   H+ [extracellular] + Prolyl-Prolyl-Arginine [extracellular] ⇌ H+ [cytosol] + Prolyl-Prolyl-Arginine [cytosol]
   Genes: SLC15A1 or SLC15A2

1705. Transport of ProProPro, Extracellular (PROPROPROt)
   H+ [extracellular] + Prolyl-Prolyl-Proline [extracellular] ⇌ H+ [cytosol] + Prolyl-Prolyl-Proline [cytosol]
   Genes: SLC15A1 or SLC15A2

1706. Transport of ProTrpLys, Extracellular (PROTRPLYSt)
   H+ [extracellular] + Prolyl-Tryptophanyl-Lysine [extracellular] ⇌ H+ [cytosol] + Prolyl-Tryptophanyl-Lysine [cytosol]
   Genes: SLC15A1 or SLC15A2

1707. Transport of ProTrpThr, Extracellular (PROTRPTHRt)
   H+ [extracellular] + Prolyl-Tryptophanyl-Threonine [extracellular] ⇌ H+ [cytosol] + Prolyl-Tryptophanyl-Threonine [cytosol]
   Genes: SLC15A1 or SLC15A2

1708. Transport of ProValGln, Extracellular (PROVALGLNt)
   H+ [extracellular] + Prolyl-Valyl-Glutamine [extracellular] ⇌ H+ [cytosol] + Prolyl-Valyl-Glutamine [cytosol]
   Genes: SLC15A1 or SLC15A2

1709. Transport of SerArgAla, Extracellular (SERARGALAt)
   H+ [extracellular] + Seryl-Arginyl-Alanine [extracellular] ⇌ H+ [cytosol] + Seryl-Arginyl-Alanine [cytosol]
   Genes: SLC15A1 or SLC15A2

1710. Transport of SerArgTrp, Extracellular (SERARGTRPt)
   H+ [extracellular] + Seryl-Arginyl-Tryptophan [extracellular] ⇌ H+ [cytosol] + Seryl-Arginyl-Tryptophan [cytosol]
   Genes: SLC15A1 or SLC15A2

1711. Transport of SerCysArg, Extracellular (SERCYSARGt)
   H+ [extracellular] + Seryl-Cysteinyl-Arginine [extracellular] ⇌ H+ [cytosol] + Seryl-Cysteinyl-Arginine [cytosol]
   Genes: SLC15A1 or SLC15A2

1712. Transport of SerGlyGlu, Extracellular (SERGLYGLUt)
   H+ [extracellular] + Seryl-Glycyl-Glutamate [extracellular] ⇌ H+ [cytosol] + Seryl-Glycyl-Glutamate [cytosol]
   Genes: SLC15A1 or SLC15A2

1713. Transport of SerLysHis, Extracellular (SERLYSHISt)
   H+ [extracellular] + Seryl-Lysyl-Histidine [extracellular] ⇌ H+ [cytosol] + Seryl-Lysyl-Histidine [cytosol]
   Genes: SLC15A1 or SLC15A2

1714. Transport of SerPheLys, Extracellular (SERPHELYSt)
   H+ [extracellular] + Seryl-Phenylalanyl-Lysine [extracellular] ⇌ H+ [cytosol] + Seryl-Phenylalanyl-Lysine [cytosol]
   Genes: SLC15A1 or SLC15A2

1715. Transport of SerTrpHis, Extracellular (SERTRPHISt)
   H+ [extracellular] + Seryl-Tryptophanyl-Histidine [extracellular] ⇌ H+ [cytosol] + Seryl-Tryptophanyl-Histidine [cytosol]
   Genes: SLC15A1 or SLC15A2

1716. Transport of ThrArgtyr, Extracellular (THRARGTYRt)
   H+ [extracellular] + Threonyl-Arginyl-Tyrosine [extracellular] ⇌ H+ [cytosol] + Threonyl-Arginyl-Tyrosine [cytosol]
   Genes: SLC15A1 or SLC15A2

1717. Transport of ThrAsntyr, Extracellular (THRASNTYRt)
   H+ [extracellular] + Threonyl-Asparaginyl-Tyrosine [extracellular] ⇌ H+ [cytosol] + Threonyl-Asparaginyl-Tyrosine [cytosol]
   Genes: SLC15A1 or SLC15A2

1718. Transport of ThrGlnGlu, Extracellular (THRGLNGLUt)
   H+ [extracellular] + Threonyl-Glutaminyl-Glutamate [extracellular] ⇌ H+ [cytosol] + Threonyl-Glutaminyl-Glutamate [cytosol]
   Genes: SLC15A1 or SLC15A2

1719. Transport of ThrGlntyr, Extracellular (THRGLNTYRt)
   H+ [extracellular] + Threonyl-Glutaminyl-Tyrosine [extracellular] ⇌ H+ [cytosol] + Threonyl-Glutaminyl-Tyrosine [cytosol]
   Genes: SLC15A1 or SLC15A2

1720. Transport of ThrHisHis, Extracellular (THRHISHISt)
   H+ [extracellular] + Threonyl-Histidinyl-Histidine [extracellular] ⇌ H+ [cytosol] + Threonyl-Histidinyl-Histidine [cytosol]
   Genes: SLC15A1 or SLC15A2

1721. Transport of ThrIleArg, Extracellular (THRILEARGt)
   H+ [extracellular] + Threonyl-Isoleucyl-Arginine [extracellular] ⇌ H+ [cytosol] + Threonyl-Isoleucyl-Arginine [cytosol]
   Genes: SLC15A1 or SLC15A2

1722. Transport of ThrMetArg, Extracellular (THRMETARGt)
   H+ [extracellular] + Threonyl-Methionyl-Arginine [extracellular] ⇌ H+ [cytosol] + Threonyl-Methionyl-Arginine [cytosol]
   Genes: SLC15A1 or SLC15A2

1723. Transport of ThrPheArg, Extracellular (THRPHEARGt)
   H+ [extracellular] + Threonyl-Phenylalanyl-Arginine [extracellular] ⇌ H+ [cytosol] + Threonyl-Phenylalanyl-Arginine [cytosol]
   Genes: SLC15A1 or SLC15A2

1724. Transport of ThrSerArg, Extracellular (THRSERARGt)
   H+ [extracellular] + Threonyl-Seryl-Arginine [extracellular] ⇌ H+ [cytosol] + Threonyl-Seryl-Arginine [cytosol]
   Genes: SLC15A1 or SLC15A2

1725. Transport of ThrThrArg, Extracellular (THRTHRARGt)
   H+ [extracellular] + Threonyl-Threonyl-Arginine [extracellular] ⇌ H+ [cytosol] + Threonyl-Threonyl-Arginine [cytosol]
   Genes: SLC15A1 or SLC15A2

1726. Transport of ThrtyrMet, Extracellular (THRTYRMETt)
   H+ [extracellular] + Threonyl-Tyrosyl-Methionine [extracellular] ⇌ H+ [cytosol] + Threonyl-Tyrosyl-Methionine [cytosol]
   Genes: SLC15A1 or SLC15A2

1727. Transport of TrpAlaPro, Extracellular (TRPALAPROt)
   H+ [extracellular] + Tryptophanyl-Alanyl-Proline [extracellular] ⇌ H+ [cytosol] + Tryptophanyl-Alanyl-Proline [cytosol]
   Genes: SLC15A1 or SLC15A2

1728. Transport of TrpArgAla, Extracellular (TRPARGALAt)
   H+ [extracellular] + Tryptophanyl-Arginyl-Alanine [extracellular] ⇌ H+ [cytosol] + Tryptophanyl-Arginyl-Alanine [cytosol]
   Genes: SLC15A1 or SLC15A2

1729. Transport of TrpAspAsp, Extracellular (TRPASPASPt)
   H+ [extracellular] + Tryptophanyl-Aspartyl-Aspartate [extracellular] ⇌ H+ [cytosol] + Tryptophanyl-Aspartyl-Aspartate [cytosol]
   Genes: SLC15A1 or SLC15A2

1730. Transport of TrpGlnGln, Extracellular (TRPGLNGLNt)
   H+ [extracellular] + Tryptophanyl-Glutaminyl-Glutamine [extracellular] ⇌ H+ [cytosol] + Tryptophanyl-Glutaminyl-Glutamine [cytosol]
   Genes: SLC15A1 or SLC15A2

1731. Transport of TrpGluGly, Extracellular (TRPGLUGLYt)
   H+ [extracellular] + Tryptophanyl-Glutamyl-Glycine [extracellular] ⇌ H+ [cytosol] + Tryptophanyl-Glutamyl-Glycine [cytosol]
   Genes: SLC15A1 or SLC15A2

1732. Transport of TrpGluLeu, Extracellular (TRPGLULEUt)
   H+ [extracellular] + Tryptophanyl-Glutamyl-Leucine [extracellular] ⇌ H+ [cytosol] + Tryptophanyl-Glutamyl-Leucine [cytosol]
   Genes: SLC15A1 or SLC15A2

1733. Transport of TrpGluPro, Extracellular (TRPGLUPROt)
   H+ [extracellular] + Tryptophanyl-Glutamyl-Proline [extracellular] ⇌ H+ [cytosol] + Tryptophanyl-Glutamyl-Proline [cytosol]
   Genes: SLC15A1 or SLC15A2

1734. Transport of TrpGlutyr, Extracellular (TRPGLUTYRt)
   H+ [extracellular] + Tryptophanyl-Glutamyl-Tyrosine [extracellular] ⇌ H+ [cytosol] + Tryptophanyl-Glutamyl-Tyrosine [cytosol]
   Genes: SLC15A1 or SLC15A2

1735. Transport of TrpGlyLeu, Extracellular (TRPGLYLEUt)
   H+ [extracellular] + Tryptophanyl-Glycyl-Leucine [extracellular] ⇌ H+ [cytosol] + Tryptophanyl-Glycyl-Leucine [cytosol]
   Genes: SLC15A1 or SLC15A2

1736. Transport of TrpGlyPhe, Extracellular (TRPGLYPHEt)
   H+ [extracellular] + Tryptophanyl-Glycyl-Phenylalanine [extracellular] ⇌ H+ [cytosol] + Tryptophanyl-Glycyl-Phenylalanine [cytosol]
   Genes: SLC15A1 or SLC15A2

1737. Transport of TrpGlyVal, Extracellular (TRPGLYVALt)
   H+ [extracellular] + Tryptophanyl-Glycyl-Valine [extracellular] ⇌ H+ [cytosol] + Tryptophanyl-Glycyl-Valine [cytosol]
   Genes: SLC15A1 or SLC15A2

1738. Transport of TrpHisMet, Extracellular (TRPHISMETt)
   H+ [extracellular] + Tryptophanyl-Histidyl-Methionine [extracellular] ⇌ H+ [cytosol] + Tryptophanyl-Histidyl-Methionine [cytosol]
   Genes: SLC15A1 or SLC15A2

1739. Transport of TrpIleLys, Extracellular (TRPILELYSt)
   H+ [extracellular] + Tryptophanyl-Isoleucyl-Lysine [extracellular] ⇌ H+ [cytosol] + Tryptophanyl-Isoleucyl-Lysine [cytosol]
   Genes: SLC15A1 or SLC15A2

1740. Transport of TrpIleTrp, Extracellular (TRPILETRPt)
   H+ [extracellular] + Tryptophanyl-Isoleucyl-Tryptophan [extracellular] ⇌ H+ [cytosol] + Tryptophanyl-Isoleucyl-Tryptophan [cytosol]
   Genes: SLC15A1 or SLC15A2